KBase model GCF_000325705.1: Citrate cycle (TCA cycle)
Organism: Echinicola vietnamensis DSM 17526
11 reactions and 12 genes.
The model file names no subsystems; reactions are grouped by the subsystem or pathway that their identifiers have in BiGG, VMH, KEGG or MetaCyc, so a group may be only a fragment of its pathway.

1. (S)-malate:NAD+ oxidoreductase (rxn00248_c0), EC 1.1.1.299, 1.1.1.37
   NAD + L-Malate <=> NADH + Oxaloacetate + H+  (cytosol)
   Genes: ECHVI_RS00795 or ECHVI_RS10150

2. acetyl-CoA:oxaloacetate C-acetyltransferase (thioester-hydrolysing) (rxn00256_c0), EC 2.3.3.1, 2.3.3.16, 2.3.3.3
   H2O + Acetyl-CoA + Oxaloacetate => CoA + H+ + Citrate  (cytosol)
   Genes: ECHVI_RS14920

3. citrate hydro-lyase (cis-aconitate-forming) (rxn00974_c0), EC 4.2.1.3, 4.2.1.4
   Citrate <=> H2O + cis-Aconitate  (cytosol)
   Genes: ECHVI_RS19635 and ECHVI_RS12350

4. isocitrate hydro-lyase (cis-aconitate-forming) (rxn01388_c0), EC 4.2.1.3
   Isocitrate <=> H2O + cis-Aconitate  (cytosol)
   Genes: ECHVI_RS19635 and ECHVI_RS12350

5. Succinate:CoA ligase (ADP-forming) (rxn00285_c0), EC 6.2.1.5
   ATP + CoA + Succinate <=> ADP + Phosphate + Succinyl-CoA  (cytosol)
   Genes: ECHVI_RS14195 and ECHVI_RS00075

6. succinyl-CoA:enzyme N6-(dihydrolipoyl)lysine S-succinyltransferase (rxn01872_c0), EC 2.3.1.61
   Succinyl-CoA + Dihydrolipoamide <=> CoA + S-Succinyldihydrolipoamide  (cytosol)
   Genes: ECHVI_RS03740

7. 3-Carboxy-1-hydroxypropyl-ThPP:lipoamde (rxn02376_c0), EC 1.2.4.2
   Lipoamide + 3-Carboxy-1-hydroxypropyl-ThPP <=> TPP + S-Succinyldihydrolipoamide  (cytosol)
   Genes: ECHVI_RS03745

8. 2-Oxoglutarate:Thiamin diphosphate 2-oxidoreductase(decarboxylating (rxn00441_c0), EC 1.2.4.2
   2-Oxoglutarate + TPP + H+ => CO2 + 3-Carboxy-1-hydroxypropyl-ThPP  (cytosol)
   Genes: ECHVI_RS03745

9. (S)-malate hydro-lyase (fumarate-forming) (rxn00799_c0), EC 4.2.1.2
   L-Malate <=> H2O + Fumarate  (cytosol)
   Genes: ECHVI_RS06485

10. Isocitrate:NADP+ oxidoreductase (decarboxylating) (rxn01387_c0), EC 1.1.1.42
   NADP + Isocitrate <=> NADPH + H+ + Oxalosuccinate  (cytosol)
   Genes: ECHVI_RS09015 and ECHVI_RS19775

11. oxalosuccinate carboxy-lyase (2-oxoglutarate-forming) (rxn00199_c0), EC 1.1.1.42, 4.1.1.-
   H+ + Oxalosuccinate => CO2 + 2-Oxoglutarate  (cytosol)
   Genes: ECHVI_RS19775 and ECHVI_RS09015